Path2Models BMID000000141985: Polycyclic aromatic hydrocarbon degradation
Organism: Actinobacillus pleuropneumoniae serotype 3 (strain JL03)
1 reaction.
The model assigns no subsystems; reactions are grouped by the KEGG pathway of their KEGG reaction, so a group may be only a fragment of its pathway. Arrows are two-way because the pipeline did not curate directions.

1. Protocatechuate:oxygen 3,4-oxidoreductase (decyclizing) (MNXR4119_i), EC 1.13.11.3
   2 H(+) + 3-carboxy-cis,cis-muconate(3-) <=> 3,4-dihydroxybenzoate + dioxygen  (intracellular)